486.156 (emmamglass/ProbioticsAndWomensHealth): Carotenoid biosynthesis
Organism: Neisseria lactamica
3 reactions and 2 genes.
The model file names no subsystems; reactions are grouped by the subsystem or pathway that their identifiers have in BiGG, VMH, KEGG or MetaCyc, so a group may be only a fragment of its pathway.
Identifiers like azo:azo1883 are KEGG genes, often of other species, which seem to stand in for this genome's matching genes.

reaction | equation | compartment | EC | gene rule | PMID
Prephytoene-Diphosphate Synthase | 2 Geranylgeranyl diphosphate -> PPi + H+ + Prephytoene diphosphate | cytosol | 2.5.1.32, 2.5.1.99 | azo:azo1883 or nla:NLA_9690 | -
Prephytoene-Diphosphate Synthase | Prephytoene diphosphate <-> 15-cis-Phytoene + PPi + H+ | cytosol | 2.5.1.32 | azo:azo1883 or nla:NLA_9690 | -
PSase | Prephytoene diphosphate <-> Phytoene + PPi + H+ | cytosol | 2.5.1.32 | azo:azo1883 or nla:NLA_9690 | -